A KEGG organism pathway
Organism: Enterococcus faecalis 7L76 (Prokaryotes > Bacteria > Bacilli > Enterococcus)
Projected from a reference pathway through KEGG orthologs, so not all of it need apply to this organism.

[Reaction sequence 1]
1. Glycerone phosphate <=> D-Glyceraldehyde 3-phosphate. D-Glyceraldehyde 3-phosphate <=> Glycerone phosphate (R01015, EC 5.3.1.1). Catalysed by triosephosphate isomerase (TIM): ENT_13020, ENT_15760.
2. D-Glyceraldehyde 3-phosphate <=> 3-Phospho-D-glyceroyl phosphate. D-Glyceraldehyde 3-phosphate + Orthophosphate + NAD+ <=> 3-Phospho-D-glyceroyl phosphate + NADH + H+ (R01061, EC 1.2.1.12). Catalysed by glyceraldehyde 3-phosphate dehydrogenase (phosphorylating): ENT_09190, ENT_13040.
3. 3-Phospho-D-glyceroyl phosphate <=> 3-Phospho-D-glycerate. ATP + 3-Phospho-D-glycerate <=> ADP + 3-Phospho-D-glyceroyl phosphate (R01512, EC 2.7.2.3). Catalysed by phosphoglycerate kinase: ENT_13030.
4. 3-Phospho-D-glycerate <=> 2-Phospho-D-glycerate. 2-Phospho-D-glycerate <=> 3-Phospho-D-glycerate (R01518, EC 5.4.2.11). Catalysed by 2,3-bisphosphoglycerate-dependent phosphoglycerate mutase: ENT_02630.
5. 2-Phospho-D-glycerate <=> Phosphoenolpyruvate. 2-Phospho-D-glycerate <=> Phosphoenolpyruvate + H2O (R00658, EC 4.2.1.11). Catalysed by enolase 1/2/3: ENT_13010.
6. Phosphoenolpyruvate => Pyruvate. ATP + Pyruvate <=> ADP + Phosphoenolpyruvate (R00200, EC 2.7.1.40). Catalysed by pyruvate kinase: ENT_30730.

[Reaction sequence 2]
1. L-Glutamate => L-Glutamyl 5-phosphate. ATP + L-Glutamate <=> ADP + L-Glutamyl 5-phosphate (R00239, EC 2.7.2.11). Catalysed by glutamate 5-kinase: ENT_00970.
2. L-Glutamyl 5-phosphate => L-Glutamate 5-semialdehyde. L-Glutamate 5-semialdehyde + Orthophosphate + NADP+ <=> L-Glutamyl 5-phosphate + NADPH + H+ (R03313, EC 1.2.1.41). Catalysed by glutamate-5-semialdehyde dehydrogenase: ENT_00960.
3. L-Glutamate 5-semialdehyde => (S)-1-Pyrroline-5-carboxylate. L-Glutamate 5-semialdehyde <=> (S)-1-Pyrroline-5-carboxylate + H2O (R03314). Non-enzymatic.
4. (S)-1-Pyrroline-5-carboxylate => L-Proline. L-Proline + NADP+ <=> (S)-1-Pyrroline-5-carboxylate + NADPH + H+ (R01251, EC 1.5.1.2). Catalysed by pyrroline-5-carboxylate reductase: ENT_16350, ENT_21290.

[Reaction sequence 3]
1. L-Serine => O-Acetyl-L-serine. L-Serine + Acetyl-CoA <=> O-Acetyl-L-serine + CoA (R00586, EC 2.3.1.30). Catalysed by serine O-acetyltransferase: ENT_01030.
2. O-Acetyl-L-serine + Hydrogen sulfide => L-Cysteine. O-Acetyl-L-serine + Hydrogen sulfide <=> L-Cysteine + Acetate (R00897, EC 2.5.1.47). Catalysed by cysteine synthase: ENT_09750, ENT_26390.

[Reaction sequence 4 (genes listed for only part of it)]
1. L-Aspartate => 4-Phospho-L-aspartate. Reaction R00480. No gene is listed for this step.
2. 4-Phospho-L-aspartate => L-Aspartate 4-semialdehyde. L-Aspartate 4-semialdehyde + Orthophosphate + NADP+ <=> 4-Phospho-L-aspartate + NADPH + H+ (R02291, EC 1.2.1.11). Catalysed by aspartate-semialdehyde dehydrogenase: ENT_06080.
3. L-Aspartate 4-semialdehyde => (2S,4S)-4-Hydroxy-2,3,4,5-tetrahydrodipicolinate. L-Aspartate 4-semialdehyde + Pyruvate <=> (2S,4S)-4-Hydroxy-2,3,4,5-tetrahydrodipicolinate + H2O (R10147, EC 4.3.3.7). Catalysed by 4-hydroxy-tetrahydrodipicolinate synthase: ENT_06090.
4. (2S,4S)-4-Hydroxy-2,3,4,5-tetrahydrodipicolinate => 2,3,4,5-Tetrahydrodipicolinate. 2,3,4,5-Tetrahydrodipicolinate + NAD+ + H2O <=> (2S,4S)-4-Hydroxy-2,3,4,5-tetrahydrodipicolinate + NADH + H+ (R04198, EC 1.17.1.8). Catalysed by 4-hydroxy-tetrahydrodipicolinate reductase: ENT_09470. Alternatively: 2,3,4,5-Tetrahydrodipicolinate + NADP+ + H2O <=> (2S,4S)-4-Hydroxy-2,3,4,5-tetrahydrodipicolinate + NADPH + H+ (R04199, EC 1.17.1.8). Catalysed by 4-hydroxy-tetrahydrodipicolinate reductase: ENT_09470.
5. 2,3,4,5-Tetrahydrodipicolinate => N-Acetyl-L-2-amino-6-oxopimelate. Reaction R04364. No gene is listed for this step.
6. N-Acetyl-L-2-amino-6-oxopimelate => N6-Acetyl-LL-2,6-diaminoheptanedioate. N6-Acetyl-LL-2,6-diaminoheptanedioate + 2-Oxoglutarate <=> N-Acetyl-L-2-amino-6-oxopimelate + L-Glutamate (R04467, EC 2.6.1.-). Catalysed by aminotransferase: ENT_11130.
7. N6-Acetyl-LL-2,6-diaminoheptanedioate => LL-2,6-Diaminoheptanedioate. N6-Acetyl-LL-2,6-diaminoheptanedioate + H2O <=> Acetate + LL-2,6-Diaminoheptanedioate (R02733, EC 3.5.1.47). Catalysed by N-acetyldiaminopimelate deacetylase: ENT_05580.
8. LL-2,6-Diaminoheptanedioate <=> meso-2,6-Diaminoheptanedioate (R02735, EC 5.1.1.7). Catalysed by diaminopimelate epimerase: ENT_25260.
9. meso-2,6-Diaminoheptanedioate => L-Lysine. meso-2,6-Diaminoheptanedioate <=> L-Lysine + CO2 (R00451, EC 4.1.1.20). Catalysed by diaminopimelate decarboxylase: ENT_08900.

[Reaction sequence 5 (genes listed for only part of it)]
1. L-Aspartate => 4-Phospho-L-aspartate. Reaction R00480. No gene is listed for this step.
2. 4-Phospho-L-aspartate => L-Aspartate 4-semialdehyde. Reaction R02291 (ENT_06080), as in step 2 of reaction sequence 4.
3. L-Aspartate 4-semialdehyde => L-Homoserine. L-Homoserine + NAD+ <=> L-Aspartate 4-semialdehyde + NADH + H+ (R01773, EC 1.1.1.3). Catalysed by homoserine dehydrogenase: ENT_16330. Alternatively: L-Homoserine + NADP+ <=> L-Aspartate 4-semialdehyde + NADPH + H+ (R01775, EC 1.1.1.3). Catalysed by homoserine dehydrogenase: ENT_16330.
4. L-Homoserine => O-Succinyl-L-homoserine. Reaction R01777. No gene is listed for this step.
5. O-Succinyl-L-homoserine => L-Cystathionine. Reaction R03260. No gene is listed for this step.
6. From the product of step 3: L-Homoserine => O-Phospho-L-homoserine. ATP + L-Homoserine <=> ADP + O-Phospho-L-homoserine (R01771, EC 2.7.1.39). Catalysed by homoserine kinase: ENT_16310.
7. O-Phospho-L-homoserine => L-Cystathionine. Reaction R13363. No gene is listed for this step.
8. L-Cystathionine => L-Homocysteine. L-Cystathionine + H2O <=> L-Homocysteine + Ammonia + Pyruvate (R01286, EC 4.4.1.13). Catalysed by cysteine-S-conjugate beta-lyase: ENT_26380; cysteine-S-conjugate beta-lyase: ENT_26640.
9. L-Homocysteine => L-Methionine. Reaction R00946 or R04405. No gene is listed for this step.

[Reaction sequence 6 (genes listed for only part of it)]
1. Phosphoenolpyruvate + D-Erythrose 4-phosphate => 2-Dehydro-3-deoxy-D-arabino-heptonate 7-phosphate. Phosphoenolpyruvate + D-Erythrose 4-phosphate + H2O <=> 2-Dehydro-3-deoxy-D-arabino-heptonate 7-phosphate + Orthophosphate (R01826, EC 2.5.1.54). Catalysed by 3-deoxy-7-phosphoheptulonate synthase: ENT_09520.
2. 2-Dehydro-3-deoxy-D-arabino-heptonate 7-phosphate => 3-Dehydroquinate. 2-Dehydro-3-deoxy-D-arabino-heptonate 7-phosphate <=> 3-Dehydroquinate + Orthophosphate (R03083, EC 4.2.3.4). Catalysed by 3-dehydroquinate synthase: ENT_09530.
3. 3-Dehydroquinate => 3-Dehydroshikimate. Reaction R03084. No gene is listed for this step.
4. 3-Dehydroshikimate => Shikimate. Reaction R02413. No gene is listed for this step.
5. Shikimate => Shikimate 3-phosphate. ATP + Shikimate <=> ADP + Shikimate 3-phosphate (R02412, EC 2.7.1.71). Catalysed by shikimate kinase: ENT_09570.
6. Shikimate 3-phosphate => 5-O-(1-Carboxyvinyl)-3-phosphoshikimate. Reaction R03460. No gene is listed for this step.
7. 5-O-(1-Carboxyvinyl)-3-phosphoshikimate => Chorismate. 5-O-(1-Carboxyvinyl)-3-phosphoshikimate <=> Chorismate + Orthophosphate (R01714, EC 4.2.3.5). Catalysed by chorismate synthase: ENT_09540.

[Reaction sequence 7 (genes listed for only part of it)]
1. D-Fructose 6-phosphate + D-Glyceraldehyde 3-phosphate <=> D-Erythrose 4-phosphate + D-Xylulose 5-phosphate. Reaction R01067. No gene is listed for this step.
2. D-Erythrose 4-phosphate + D-Fructose 6-phosphate <=> Sedoheptulose 7-phosphate + D-Glyceraldehyde 3-phosphate. Sedoheptulose 7-phosphate + D-Glyceraldehyde 3-phosphate <=> D-Erythrose 4-phosphate + D-Fructose 6-phosphate (R08575, EC 2.2.1.2). Catalysed by transaldolase: ENT_15770.
3. Sedoheptulose 7-phosphate + D-Glyceraldehyde 3-phosphate <=> D-Ribose 5-phosphate + D-Xylulose 5-phosphate. Reaction R01641. No gene is listed for this step.
4. D-Xylulose 5-phosphate <=> D-Ribulose 5-phosphate. D-Ribulose 5-phosphate <=> D-Xylulose 5-phosphate (R01529, EC 5.1.3.1). Catalysed by ribulose-phosphate 3-epimerase: ENT_28620.
5. D-Ribulose 5-phosphate <=> D-Ribose 5-phosphate. D-Ribose 5-phosphate <=> D-Ribulose 5-phosphate (R01056, EC 5.3.1.6). Catalysed by ribose 5-phosphate isomerase A: ENT_02650.

[Reaction sequence 8 (genes listed for only part of it)]
1. L-Methionine => S-Adenosyl-L-methionine. Orthophosphate + Diphosphate + S-Adenosyl-L-methionine <=> ATP + L-Methionine + H2O (R00177, EC 2.5.1.6). Catalysed by S-adenosylmethionine synthetase: ENT_23100.
2. S-Adenosyl-L-methionine => S-Adenosyl-L-homocysteine. Reaction R10404. No gene is listed for this step.
3. S-Adenosyl-L-homocysteine => S-Ribosyl-L-homocysteine. S-Adenosyl-L-homocysteine + H2O <=> S-Ribosyl-L-homocysteine + Adenine (R00194, EC 3.2.2.9). Catalysed by adenosylhomocysteine nucleosidase: ENT_18620.
4. S-Ribosyl-L-homocysteine => L-Homocysteine. S-Ribosyl-L-homocysteine <=> (S)-4,5-Dihydroxypentane-2,3-dione + L-Homocysteine (R01291, EC 4.4.1.21). Catalysed by S-ribosylhomocysteine lyase: ENT_06070.
5. L-Homocysteine => L-Cystathionine. Reaction R10305. No gene is listed for this step.
6. L-Cystathionine => L-Cysteine. Reaction R01001. No gene is listed for this step.

[Reaction sequence 9 (genes listed for only part of it)]
1. D-Ribulose 5-phosphate + Formaldehyde <=> D-arabino-Hex-3-ulose 6-phosphate. Reaction R05338. No gene is listed for this step.
2. D-arabino-Hex-3-ulose 6-phosphate <=> D-Fructose 6-phosphate. Reaction R05339. No gene is listed for this step.
3. D-Fructose 6-phosphate <=> D-Fructose 1,6-bisphosphate. ATP + D-Fructose 6-phosphate <=> ADP + D-Fructose 1,6-bisphosphate (R00756, EC 2.7.1.11). Catalysed by 6-phosphofructokinase 1: ENT_30720.
4. D-Fructose 1,6-bisphosphate <=> D-Glyceraldehyde 3-phosphate. D-Fructose 1,6-bisphosphate <=> Glycerone phosphate + D-Glyceraldehyde 3-phosphate (R01068, EC 4.1.2.13). Catalysed by fructose-bisphosphate aldolase, class II: ENT_05930.

[Further reactions]
- 3-Methyl-2-oxobutanoic acid <=> L-Valine. L-Valine + 2-Oxoglutarate <=> 3-Methyl-2-oxobutanoic acid + L-Glutamate (R01214, EC 2.6.1.42). Catalysed by branched-chain amino acid aminotransferase: ENT_12080.
- (S)-3-Methyl-2-oxopentanoic acid <=> L-Isoleucine. L-Isoleucine + 2-Oxoglutarate <=> (S)-3-Methyl-2-oxopentanoic acid + L-Glutamate (R02199, EC 2.6.1.42). Catalysed by branched-chain amino acid aminotransferase: ENT_12080.
- N-Succinyl-LL-2,6-diaminoheptanedioate => LL-2,6-Diaminoheptanedioate. N-Succinyl-LL-2,6-diaminoheptanedioate + H2O <=> Succinate + LL-2,6-Diaminoheptanedioate (R02734, EC 3.5.1.18). Catalysed by succinyl-diaminopimelate desuccinylase: ENT_29300.
- Carbamoyl phosphate + L-Ornithine => L-Citrulline. Carbamoyl phosphate + L-Ornithine <=> Orthophosphate + L-Citrulline (R01398, EC 2.1.3.3). Catalysed by ornithine carbamoyltransferase: ENT_01570.
- O-Phospho-L-homoserine => L-Threonine. O-Phospho-L-homoserine + H2O <=> L-Threonine + Orthophosphate (R01466, EC 4.2.3.1). Catalysed by threonine synthase: ENT_16320.
- Prephenate => Phenylpyruvate. Prephenate <=> Phenylpyruvate + H2O + CO2 (R01373, EC 4.2.1.51). Catalysed by prephenate dehydratase: ENT_09580.
- Prephenate => 3-(4-Hydroxyphenyl)pyruvate. Prephenate + NAD+ <=> 3-(4-Hydroxyphenyl)pyruvate + CO2 + NADH + H+ (R01728, EC 1.3.1.12). Catalysed by prephenate dehydrogenase: ENT_09550.
- L-Arogenate => L-Phenylalanine. L-Arogenate <=> L-Phenylalanine + H2O + CO2 (R00691, EC 4.2.1.51). Catalysed by prephenate dehydratase: ENT_09580.
- D-Ribose 5-phosphate => 5-Phospho-alpha-D-ribose 1-diphosphate. ATP + D-Ribose 5-phosphate <=> AMP + 5-Phospho-alpha-D-ribose 1-diphosphate (R01049, EC 2.7.6.1). Catalysed by ribose-phosphate pyrophosphokinase: ENT_29050.
- L-Aspartate => L-Alanine. L-Aspartate <=> L-Alanine + CO2 (R00397, EC 4.1.1.12). Catalysed by aspartate 4-decarboxylase: ENT_30620.
- L-Aspartate => L-Asparagine. ATP + L-Aspartate + L-Glutamine + H2O <=> AMP + Diphosphate + L-Asparagine + L-Glutamate (R00578, EC 6.3.5.4). Catalysed by asparagine synthase (glutamine-hydrolysing): ENT_15650.
- L-Glutamate => L-Glutamine. ATP + L-Glutamate + Ammonia <=> ADP + Orthophosphate + L-Glutamine (R00253, EC 6.3.1.2). Catalysed by glutamine synthetase: ENT_14460.
- L-Glutamine => L-Glutamate. 2 L-Glutamate + NADP+ <=> L-Glutamine + 2-Oxoglutarate + NADPH + H+ (R00114, EC 1.4.1.13). Catalysed by glutamate synthase (NADPH) small chain: ENT_17370.
- Glycine <=> L-Serine. 5,10-Methylenetetrahydrofolate + Glycine + H2O <=> Tetrahydrofolate + L-Serine (R00945, EC 2.1.2.1). Catalysed by glycine hydroxymethyltransferase: ENT_17290.
- L-Serine => Pyruvate. L-Serine <=> Pyruvate + Ammonia (R00220, EC 4.3.1.17). Catalysed by L-serine dehydratase: ENT_01500, ENT_01510, ENT_18850, ENT_18860.
- (S)-1-Pyrroline-5-carboxylate => L-Proline. L-Proline + NAD+ <=> (S)-1-Pyrroline-5-carboxylate + NADH + H+ (R01248, EC 1.5.1.2). Catalysed by pyrroline-5-carboxylate reductase: ENT_16350, ENT_21290.
- O-Phospho-L-serine => L-Cysteine. O-Phospho-L-serine + Hydrogen sulfide <=> L-Cysteine + Orthophosphate (R07274, EC 2.5.1.47). Catalysed by cysteine synthase: ENT_09750, ENT_26390.
- L-Leucine <=> 4-Methyl-2-oxopentanoate. L-Leucine + 2-Oxoglutarate <=> 4-Methyl-2-oxopentanoate + L-Glutamate (R01090, EC 2.6.1.42). Catalysed by branched-chain amino acid aminotransferase: ENT_12080.

This pathway is Biosynthesis of amino acids - Enterococcus faecalis 7L76.
KEGG pathway ene01230
Class: Pathway map

[Modules complete in this genome]
- Cysteine biosynthesis, serine => cysteine (M00021)
- Glycolysis, core module involving three-carbon compounds (M00002)
- PRPP biosynthesis, ribose-5P => PRPP (M00005)
- Proline biosynthesis, glutamate => proline (M00015)
